One subsystem of blankName (saracardoso/Metabolic_Models), a genome-scale metabolic model of Homo sapiens: 59 reactions and 22 genes.

- CMP-N-acetylneuraminate + l2fn2m2masn → CMP + H+ + keratan sulfate I biosynthesis, precursor 1 in the Golgi apparatus. MAR07335 (EC 2.4.99.6), encoded by ST3GAL4 or ST3GAL3. Closed in the default model.
- keratan sulfate I biosynthesis, precursor 1 + UDP-N-acetylglucosamine → H+ + keratan sulfate I biosynthesis, precursor 2 + UDP in the Golgi apparatus. MAR07336, encoded by B3GNT7 or B3GNT2 or B4GAT1 or QTGAL or B3GNT4 or B3GNT8 or B3GNT3. Closed in the default model.
- keratan sulfate I biosynthesis, precursor 2 + UDP-galactose → H+ + keratan sulfate I biosynthesis, precursor 3 + UDP in the Golgi apparatus. MAR07337, encoded by B4GALT1 or B4GALT2 or B4GALT5 or B4GALT3. Closed in the default model.
- keratan sulfate I biosynthesis, precursor 3 + UDP-N-acetylglucosamine → H+ + keratan sulfate I biosynthesis, precursor 4 + UDP in the Golgi apparatus. MAR07338, encoded by B3GNT7 or B3GNT2 or B4GAT1 or QTGAL or B3GNT4 or B3GNT8 or B3GNT3. Closed in the default model.
- keratan sulfate I biosynthesis, precursor 4 + PAPS → H+ + keratan sulfate I biosynthesis, precursor 5 + PAP in the Golgi apparatus. MAR07339 (EC 2.8.2.-), encoded by CHST5 or CHST4 or CHST2 or CHST6. Closed in the default model.
- keratan sulfate I biosynthesis, precursor 5 + UDP-galactose → H+ + keratan sulfate I biosynthesis, precursor 6 + UDP in the Golgi apparatus. MAR07340, encoded by B4GALT1 or B4GALT2 or B4GALT5 or B4GALT3. Closed in the default model.
- keratan sulfate I biosynthesis, precursor 6 + UDP-N-acetylglucosamine → H+ + keratan sulfate I biosynthesis, precursor 7 + UDP in the Golgi apparatus. MAR07341, encoded by B3GNT7 or B3GNT2 or B4GAT1 or QTGAL or B3GNT4 or B3GNT8 or B3GNT3. Closed in the default model.
- keratan sulfate I biosynthesis, precursor 7 + PAPS → H+ + keratan sulfate I biosynthesis, precursor 8 + PAP in the Golgi apparatus. MAR07342 (EC 2.8.2.-), encoded by CHST5 or CHST4 or CHST2 or CHST6. Closed in the default model.
- keratan sulfate I biosynthesis, precursor 8 + UDP-galactose → H+ + keratan sulfate I biosynthesis, precursor 9 + UDP in the Golgi apparatus. MAR07343, encoded by B4GALT1 or B4GALT2 or B4GALT5 or B4GALT3. Closed in the default model.
- keratan sulfate I biosynthesis, precursor 9 + UDP-N-acetylglucosamine → H+ + keratan sulfate I biosynthesis, precursor 10 + UDP in the Golgi apparatus. MAR07344, encoded by B3GNT7 or B3GNT2 or B4GAT1 or QTGAL or B3GNT4 or B3GNT8 or B3GNT3. Closed in the default model.
- keratan sulfate I biosynthesis, precursor 10 + PAPS → H+ + keratan sulfate I biosynthesis, precursor 11 + PAP in the Golgi apparatus. MAR07345 (EC 2.8.2.-), encoded by CHST5 or CHST4 or CHST2 or CHST6. Closed in the default model.
- keratan sulfate I biosynthesis, precursor 11 + UDP-galactose → H+ + keratan sulfate I biosynthesis, precursor 12 + UDP in the Golgi apparatus. MAR07346, encoded by B4GALT1 or B4GALT2 or B4GALT5 or B4GALT3. Closed in the default model.
- keratan sulfate I biosynthesis, precursor 12 + UDP-N-acetylglucosamine → H+ + keratan sulfate I biosynthesis, precursor 13 + UDP in the Golgi apparatus. MAR07347, encoded by B3GNT7 or B3GNT2 or B4GAT1 or QTGAL or B3GNT4 or B3GNT8 or B3GNT3. Closed in the default model.
- keratan sulfate I biosynthesis, precursor 13 + PAPS → H+ + keratan sulfate I biosynthesis, precursor 14 + PAP in the Golgi apparatus. MAR07348 (EC 2.8.2.-), encoded by CHST5 or CHST4 or CHST2 or CHST6. Closed in the default model.
- keratan sulfate I biosynthesis, precursor 14 + UDP-galactose → H+ + keratan sulfate I biosynthesis, precursor 15 + UDP in the Golgi apparatus. MAR07349, encoded by B4GALT1 or B4GALT2 or B4GALT5 or B4GALT3. Closed in the default model.
- keratan sulfate I biosynthesis, precursor 15 + UDP-N-acetylglucosamine → H+ + keratan sulfate I biosynthesis, precursor 16 + UDP in the Golgi apparatus. MAR07350, encoded by B3GNT7 or B3GNT2 or B4GAT1 or QTGAL or B3GNT4 or B3GNT8 or B3GNT3. Closed in the default model.
- keratan sulfate I biosynthesis, precursor 16 + PAPS → H+ + keratan sulfate I biosynthesis, precursor 17 + PAP in the Golgi apparatus. MAR07351 (EC 2.8.2.-), encoded by CHST5 or CHST4 or CHST2 or CHST6. Closed in the default model.
- keratan sulfate I biosynthesis, precursor 17 + UDP-galactose → H+ + keratan sulfate I biosynthesis, precursor 18 + UDP in the Golgi apparatus. MAR07352, encoded by B4GALT1 or B4GALT2 or B4GALT5 or B4GALT3. Closed in the default model.
- keratan sulfate I biosynthesis, precursor 18 + UDP-N-acetylglucosamine → H+ + keratan sulfate I biosynthesis, precursor 19 + UDP in the Golgi apparatus. MAR07353, encoded by B3GNT7 or B3GNT2 or B4GAT1 or QTGAL or B3GNT4 or B3GNT8 or B3GNT3. Closed in the default model.
- keratan sulfate I biosynthesis, precursor 19 + PAPS → H+ + keratan sulfate I biosynthesis, precursor 20 + PAP in the Golgi apparatus. MAR07354 (EC 2.8.2.-), encoded by CHST5 or CHST4 or CHST2 or CHST6. Closed in the default model.
- keratan sulfate I biosynthesis, precursor 20 + UDP-galactose → H+ + keratan sulfate I biosynthesis, precursor 21 + UDP in the Golgi apparatus. MAR07355, encoded by B4GALT1 or B4GALT2 or B4GALT5 or B4GALT3. Closed in the default model.
- keratan sulfate I biosynthesis, precursor 21 + UDP-N-acetylglucosamine → H+ + keratan sulfate I biosynthesis, precursor 22 + UDP in the Golgi apparatus. MAR07356, encoded by B3GNT7 or B3GNT2 or B4GAT1 or QTGAL or B3GNT4 or B3GNT8 or B3GNT3. Closed in the default model.
- keratan sulfate I biosynthesis, precursor 22 + PAPS → H+ + keratan sulfate I biosynthesis, precursor 23 + PAP in the Golgi apparatus. MAR07357 (EC 2.8.2.-), encoded by CHST5 or CHST4 or CHST2 or CHST6. Closed in the default model.
- keratan sulfate I biosynthesis, precursor 23 + UDP-galactose → H+ + keratan sulfate I biosynthesis, precursor 24 + UDP in the Golgi apparatus. MAR07358, encoded by B4GALT1 or B4GALT2 or B4GALT5 or B4GALT3. Closed in the default model.
- keratan sulfate I biosynthesis, precursor 24 + UDP-N-acetylglucosamine → H+ + keratan sulfate I biosynthesis, precursor 25 + UDP in the Golgi apparatus. MAR07359, encoded by B3GNT7 or B3GNT2 or B4GAT1 or QTGAL or B3GNT4 or B3GNT8 or B3GNT3. Closed in the default model.
- keratan sulfate I biosynthesis, precursor 25 + PAPS → H+ + keratan sulfate I biosynthesis, precursor 26 + PAP in the Golgi apparatus. MAR07360 (EC 2.8.2.-), encoded by CHST5 or CHST4 or CHST2 or CHST6. Closed in the default model.
- keratan sulfate I biosynthesis, precursor 26 + UDP-galactose → H+ + keratan sulfate I biosynthesis, precursor 27 + UDP in the Golgi apparatus. MAR07361, encoded by B4GALT1 or B4GALT2 or B4GALT5 or B4GALT3. Closed in the default model.
- keratan sulfate I biosynthesis, precursor 27 + UDP-N-acetylglucosamine → H+ + keratan sulfate I biosynthesis, precursor 28 + UDP in the Golgi apparatus. MAR07362, encoded by B3GNT7 or B3GNT2 or B4GAT1 or QTGAL or B3GNT4 or B3GNT8 or B3GNT3. Closed in the default model.
- keratan sulfate I biosynthesis, precursor 28 + PAPS → H+ + keratan sulfate I biosynthesis, precursor 29 + PAP in the Golgi apparatus. MAR07363 (EC 2.8.2.-), encoded by CHST5 or CHST4 or CHST2 or CHST6. Closed in the default model.
- keratan sulfate I biosynthesis, precursor 29 + UDP-galactose → H+ + keratan sulfate I biosynthesis, precursor 30 + UDP in the Golgi apparatus. MAR07364, encoded by B4GALT1 or B4GALT2 or B4GALT5 or B4GALT3. Closed in the default model.
- keratan sulfate I biosynthesis, precursor 30 + UDP-N-acetylglucosamine → H+ + keratan sulfate I biosynthesis, precursor 31 + UDP in the Golgi apparatus. MAR07365, encoded by B3GNT7 or B3GNT2 or B4GAT1 or QTGAL or B3GNT4 or B3GNT8 or B3GNT3. Closed in the default model.
- keratan sulfate I biosynthesis, precursor 31 + PAPS → H+ + keratan sulfate I biosynthesis, precursor 32 + PAP in the Golgi apparatus. MAR07366 (EC 2.8.2.-), encoded by CHST5 or CHST4 or CHST2 or CHST6. Closed in the default model.
- keratan sulfate I biosynthesis, precursor 32 + UDP-galactose → H+ + keratan sulfate I biosynthesis, precursor 33 + UDP in the Golgi apparatus. MAR07367, encoded by B4GALT1 or B4GALT2 or B4GALT5 or B4GALT3. Closed in the default model.
- keratan sulfate I biosynthesis, precursor 33 + UDP-N-acetylglucosamine → H+ + keratan sulfate I biosynthesis, precursor 34 + UDP in the Golgi apparatus. MAR07368, encoded by B3GNT7 or B3GNT2 or B4GAT1 or QTGAL or B3GNT4 or B3GNT8 or B3GNT3. Closed in the default model.
- keratan sulfate I biosynthesis, precursor 34 + PAPS → H+ + keratan sulfate I biosynthesis, precursor 35 + PAP in the Golgi apparatus. MAR07369 (EC 2.8.2.-), encoded by CHST5 or CHST4 or CHST2 or CHST6. Closed in the default model.
- keratan sulfate I biosynthesis, precursor 35 + UDP-galactose → H+ + keratan sulfate I biosynthesis, precursor 36 + UDP in the Golgi apparatus. MAR07370, encoded by B4GALT1 or B4GALT2 or B4GALT5 or B4GALT3. Closed in the default model.
- keratan sulfate I biosynthesis, precursor 36 + PAPS → H+ + keratan sulfate I + PAP in the Golgi apparatus. MAR07371 (EC 2.8.2.17, 2.8.2.21), encoded by CHST3 or CHST7 or CHST1. Closed in the default model.
- CMP-N-acetylneuraminate + core 2 → CMP + H+ + keratan sulfate II biosynthesis, precursor 1 in the Golgi apparatus. MAR07442 (EC 2.4.99.4), encoded by ST3GAL1 or ST3GAL4 or ST3GAL2.
- keratan sulfate II biosynthesis, precursor 1 + UDP-galactose → H+ + keratan sulfate II biosynthesis, precursor 2 + UDP in the Golgi apparatus. MAR07443, encoded by B4GALT1 or B4GALT2 or B4GALT5 or B4GALT3.
- keratan sulfate II biosynthesis, precursor 2 + UDP-N-acetylglucosamine → H+ + keratan sulfate II biosynthesis, precursor 3 + UDP in the Golgi apparatus. MAR07444, encoded by B3GNT7 or B3GNT2 or B4GAT1 or QTGAL or B3GNT4 or B3GNT8 or B3GNT3.
- keratan sulfate II biosynthesis, precursor 3 + UDP-galactose → H+ + keratan sulfate II biosynthesis, precursor 4 + UDP in the Golgi apparatus. MAR07445, encoded by B4GALT1 or B4GALT2 or B4GALT5 or B4GALT3.
- keratan sulfate II biosynthesis, precursor 4 + UDP-N-acetylglucosamine → H+ + keratan sulfate II biosynthesis, precursor 5 + UDP in the Golgi apparatus. MAR07446, encoded by B3GNT7 or B3GNT2 or B4GAT1 or QTGAL or B3GNT4 or B3GNT8 or B3GNT3.
- keratan sulfate II biosynthesis, precursor 5 + PAPS → H+ + keratan sulfate II biosynthesis, precursor 6 + PAP in the Golgi apparatus. MAR07447 (EC 2.8.2.-), encoded by CHST5 or CHST4 or CHST2 or CHST6.
- keratan sulfate II biosynthesis, precursor 6 + UDP-galactose → H+ + keratan sulfate II biosynthesis, precursor 7 + UDP in the Golgi apparatus. MAR07448, encoded by B4GALT1 or B4GALT2 or B4GALT5 or B4GALT3.
- keratan sulfate II biosynthesis, precursor 7 + UDP-N-acetylglucosamine → H+ + keratan sulfate II biosynthesis, precursor 8 + UDP in the Golgi apparatus. MAR07449, encoded by B3GNT7 or B3GNT2 or B4GAT1 or QTGAL or B3GNT4 or B3GNT8 or B3GNT3.
- keratan sulfate II biosynthesis, precursor 8 + PAPS → H+ + keratan sulfate II biosynthesis, precursor 9 + PAP in the Golgi apparatus. MAR07450 (EC 2.8.2.-), encoded by CHST5 or CHST4 or CHST2 or CHST6.
- keratan sulfate II biosynthesis, precursor 9 + UDP-galactose → H+ + keratan sulfate II biosynthesis, precursor 10 + UDP in the Golgi apparatus. MAR07451, encoded by B4GALT1 or B4GALT2 or B4GALT5 or B4GALT3.
- keratan sulfate II biosynthesis, precursor 10 + PAPS → H+ + keratan sulfate II (core 2-linked) + PAP in the Golgi apparatus. MAR07452 (EC 2.8.2.17, 2.8.2.21), encoded by CHST3 or CHST7 or CHST1.
- core 4 + 2 UDP-galactose → 2 H+ + keratan sulfate II (core 4-linked), biosynthesis, precursor 1 + 2 UDP in the Golgi apparatus. MAR07471, encoded by B4GALT1 or B4GALT2 or B4GALT5 or B4GALT3.
- CMP-N-acetylneuraminate + keratan sulfate II (core 4-linked), biosynthesis, precursor 1 → CMP + H+ + keratan sulfate II (core 4-linked), biosynthesis, precursor 2 in the Golgi apparatus. MAR07472 (EC 2.4.99.4), encoded by ST3GAL1 or ST3GAL4 or ST3GAL2.
- keratan sulfate II (core 4-linked), biosynthesis, precursor 2 + UDP-N-acetylglucosamine → H+ + keratan sulfate II (core 4-linked), biosynthesis, precursor 3 + UDP in the Golgi apparatus. MAR07473, encoded by B3GNT7 or B3GNT2 or B4GAT1 or QTGAL or B3GNT4 or B3GNT8 or B3GNT3.
- keratan sulfate II (core 4-linked), biosynthesis, precursor 3 + UDP-galactose → H+ + keratan sulfate II (core 4-linked), biosynthesis, precursor 4 + UDP in the Golgi apparatus. MAR07474, encoded by B4GALT1 or B4GALT2 or B4GALT5 or B4GALT3.
- keratan sulfate II (core 4-linked), biosynthesis, precursor 4 + UDP-N-acetylglucosamine → H+ + keratan sulfate II (core 4-linked), biosynthesis, precursor 5 + UDP in the Golgi apparatus. MAR07475, encoded by B3GNT7 or B3GNT2 or B4GAT1 or QTGAL or B3GNT4 or B3GNT8 or B3GNT3.
- keratan sulfate II (core 4-linked), biosynthesis, precursor 5 + PAPS → H+ + keratan sulfate II (core 4-linked), biosynthesis, precursor 6 + PAP in the Golgi apparatus. MAR07476 (EC 2.8.2.-), encoded by CHST5 or CHST4 or CHST2 or CHST6.
- keratan sulfate II (core 4-linked), biosynthesis, precursor 6 + UDP-galactose → H+ + keratan sulfate II (core 4-linked), biosynthesis, precursor 7 + UDP in the Golgi apparatus. MAR07477, encoded by B4GALT1 or B4GALT2 or B4GALT5 or B4GALT3.
- keratan sulfate II (core 4-linked), biosynthesis, precursor 7 + UDP-N-acetylglucosamine → H+ + keratan sulfate II (core 4-linked), biosynthesis, precursor 8 + UDP in the Golgi apparatus. MAR07478, encoded by B3GNT7 or B3GNT2 or B4GAT1 or QTGAL or B3GNT4 or B3GNT8 or B3GNT3.
- keratan sulfate II (core 4-linked), biosynthesis, precursor 8 + PAPS → H+ + keratan sulfate II (core 4-linked), biosynthesis, precursor 9 + PAP in the Golgi apparatus. MAR07479 (EC 2.8.2.-), encoded by CHST5 or CHST4 or CHST2 or CHST6.
- keratan sulfate II (core 4-linked), biosynthesis, precursor 9 + UDP-galactose → H+ + keratan sulfate II (core 4-linked), biosynthesis, precursor 10 + UDP in the Golgi apparatus. MAR07480, encoded by B4GALT1 or B4GALT2 or B4GALT5 or B4GALT3.
- keratan sulfate II (core 4-linked), biosynthesis, precursor 10 + PAPS → H+ + keratan sulfate II (core 4-linked) + PAP in the Golgi apparatus. MAR07481 (EC 2.8.2.17, 2.8.2.21), encoded by CHST3 or CHST7 or CHST1.

Subsystem: Keratan sulfate biosynthesis